# Metabolic pathways - Cellulomonas palmilytica (part 1 of 6)
KEGG pathway cpal01100
Organism: Cellulomonas palmilytica (Prokaryotes > Bacteria > Actinomycetota > Cellulomonas)
Genes are placed on KEGG's reference pathway by orthology. The organism may not use every step.
Class: Pathway map

Citrate cycle (TCA cycle, Krebs cycle) (module M00009, complete in this genome)
Step 1: Acetyl-CoA + Oxaloacetate <=> Citrate. Citrate + CoA <=> Acetyl-CoA + H2O + Oxaloacetate (R00351, EC 2.3.3.1). Catalysed by citrate synthase: F1D97_07245.
Step 2: Citrate <=> Isocitrate. Citrate <=> cis-Aconitate + H2O (R01325, EC 4.2.1.3). Catalysed by aconitate hydratase A / 2-methylisocitrate dehydratase: acnA (F1D97_12595). Then: Isocitrate <=> cis-Aconitate + H2O (R01900, EC 4.2.1.3). Catalysed by aconitate hydratase A / 2-methylisocitrate dehydratase: acnA. Alternatively: Citrate <=> Isocitrate (R01324, EC 4.2.1.3). Catalysed by aconitate hydratase A / 2-methylisocitrate dehydratase: acnA.
Step 3: Isocitrate <=> 2-Oxoglutarate. Isocitrate + NADP+ <=> Oxalosuccinate + NADPH + H+ (R01899, EC 1.1.1.42). Catalysed by isocitrate dehydrogenase: F1D97_15580. Then: Oxalosuccinate <=> 2-Oxoglutarate + CO2 (R00268, EC 1.1.1.42). Catalysed by isocitrate dehydrogenase: F1D97_15580. Alternatively: Isocitrate + NADP+ <=> 2-Oxoglutarate + CO2 + NADPH + H+ (R00267, EC 1.1.1.42). Catalysed by isocitrate dehydrogenase: F1D97_15580.
Step 4: 2-Oxoglutarate + Enzyme N6-(lipoyl)lysine => [Dihydrolipoyllysine-residue succinyltransferase] S-succinyldihydrolipoyllysine. 2-Oxoglutarate + Thiamin diphosphate <=> 3-Carboxy-1-hydroxypropyl-ThPP + CO2 (R00621, EC 1.2.4.2). Catalysed by multifunctional 2-oxoglutarate metabolism enzyme: F1D97_08450. Then: 3-Carboxy-1-hydroxypropyl-ThPP + Enzyme N6-(lipoyl)lysine <=> [Dihydrolipoyllysine-residue succinyltransferase] S-succinyldihydrolipoyllysine + Thiamin diphosphate (R03316, EC 1.2.4.2). Catalysed by multifunctional 2-oxoglutarate metabolism enzyme: F1D97_08450. Alternatively: 2-Oxoglutarate + Enzyme N6-(lipoyl)lysine <=> [Dihydrolipoyllysine-residue succinyltransferase] S-succinyldihydrolipoyllysine + CO2 (R01700, EC 1.2.4.2). Catalysed by multifunctional 2-oxoglutarate metabolism enzyme: F1D97_08450.
Step 5: [Dihydrolipoyllysine-residue succinyltransferase] S-succinyldihydrolipoyllysine => Succinyl-CoA + Enzyme N6-(dihydrolipoyl)lysine. Succinyl-CoA + Enzyme N6-(dihydrolipoyl)lysine <=> CoA + [Dihydrolipoyllysine-residue succinyltransferase] S-succinyldihydrolipoyllysine (R02570, EC 2.3.1.61). Catalysed by multifunctional 2-oxoglutarate metabolism enzyme: F1D97_08450.
Step 6: Enzyme N6-(dihydrolipoyl)lysine <=> Enzyme N6-(lipoyl)lysine. Enzyme N6-(dihydrolipoyl)lysine + NAD+ <=> Enzyme N6-(lipoyl)lysine + NADH + H+ (R07618, EC 1.8.1.4). Catalysed by dihydrolipoyl dehydrogenase: lpdA (F1D97_12950).
Step 7: Succinyl-CoA <=> Succinate. ATP + Succinate + CoA <=> ADP + Orthophosphate + Succinyl-CoA (R00405, EC 6.2.1.5). Catalysed by succinyl-CoA synthetase alpha subunit: sucD (F1D97_15615); succinyl-CoA synthetase beta subunit: sucC (F1D97_15620).
Step 8: Succinate <=> Fumarate. Quinone + Succinate <=> Hydroquinone + Fumarate (R02164, EC 1.3.5.1). Catalysed by succinate dehydrogenase flavoprotein subunit: F1D97_00740, F1D97_07345; succinate dehydrogenase iron-sulfur subunit: F1D97_07340; succinate dehydrogenase cytochrome b subunit: sdhC (F1D97_07355); succinate dehydrogenase membrane anchor subunit: F1D97_07350.
Step 9: Fumarate <=> (S)-Malate. (S)-Malate <=> Fumarate + H2O (R01082, EC 4.2.1.2). Catalysed by fumarate hydratase, class II: F1D97_07030.
Step 10: (S)-Malate <=> Oxaloacetate. (S)-Malate + NAD+ <=> Oxaloacetate + NADH + H+ (R00342, EC 1.1.1.37). Catalysed by malate dehydrogenase: F1D97_10905, F1D97_15555. Alternatively: (S)-Malate + Quinone <=> Oxaloacetate + Hydroquinone (R00361, EC 1.1.5.4). Catalysed by malate dehydrogenase (quinone): mqo (F1D97_11640).

Pentose phosphate pathway (Pentose phosphate cycle) (module M00004, complete in this genome)
Step 1: beta-D-Glucose 6-phosphate <=> D-Glucono-1,5-lactone 6-phosphate. beta-D-Glucose 6-phosphate + NADP+ <=> D-Glucono-1,5-lactone 6-phosphate + NADPH + H+ (R02736, EC 1.1.1.363, 1.1.1.49). Catalysed by glucose-6-phosphate 1-dehydrogenase: F1D97_11800. Alternatively: beta-D-Glucose 6-phosphate + NAD+ <=> D-Glucono-1,5-lactone 6-phosphate + NADH + H+ (R10907, EC 1.1.1.363). Catalysed by glucose-6-phosphate 1-dehydrogenase: F1D97_11800.
Step 2: D-Glucono-1,5-lactone 6-phosphate <=> 6-Phospho-D-gluconate. D-Glucono-1,5-lactone 6-phosphate + H2O <=> 6-Phospho-D-gluconate (R02035, EC 3.1.1.31). Catalysed by 6-phosphogluconolactonase: pgl (F1D97_11810).
Step 3: 6-Phospho-D-gluconate <=> D-Ribulose 5-phosphate. 6-Phospho-D-gluconate + NADP+ <=> D-Ribulose 5-phosphate + CO2 + NADPH + H+ (R01528, EC 1.1.1.44). Catalysed by 6-phosphogluconate dehydrogenase: gnd (F1D97_03320), gndA (F1D97_12490). Alternatively: 6-Phospho-D-gluconate + NAD+ <=> D-Ribulose 5-phosphate + CO2 + NADH + H+ (R10221, EC 1.1.1.343). Catalysed by 6-phosphogluconate dehydrogenase: gnd, gndA.
Step 4: D-Ribulose 5-phosphate <=> D-Xylulose 5-phosphate (R01529, EC 5.1.3.1). Catalysed by ribulose-phosphate 3-epimerase: rpe (F1D97_11345).
Step 5: From the product of step 3: D-Ribulose 5-phosphate <=> D-Ribose 5-phosphate. D-Ribose 5-phosphate <=> D-Ribulose 5-phosphate (R01056, EC 5.3.1.6). Catalysed by ribose 5-phosphate isomerase B: F1D97_09230.
Step 6: D-Ribose 5-phosphate + D-Xylulose 5-phosphate <=> Sedoheptulose 7-phosphate + D-Glyceraldehyde 3-phosphate. Sedoheptulose 7-phosphate + D-Glyceraldehyde 3-phosphate <=> D-Ribose 5-phosphate + D-Xylulose 5-phosphate (R01641, EC 2.2.1.1). Catalysed by transketolase: F1D97_11790.
Step 7: Sedoheptulose 7-phosphate + D-Glyceraldehyde 3-phosphate <=> D-Erythrose 4-phosphate + D-Fructose 6-phosphate (R08575, EC 2.2.1.2). Catalysed by transaldolase: tal (F1D97_11795).
Step 8: D-Erythrose 4-phosphate + D-Xylulose 5-phosphate <=> D-Fructose 6-phosphate + D-Glyceraldehyde 3-phosphate. D-Fructose 6-phosphate + D-Glyceraldehyde 3-phosphate <=> D-Erythrose 4-phosphate + D-Xylulose 5-phosphate (R01067, EC 2.2.1.1). Catalysed by transketolase: F1D97_11790.
Step 9: D-Fructose 6-phosphate <=> alpha-D-Glucose 6-phosphate. alpha-D-Glucose 6-phosphate <=> D-Fructose 6-phosphate (R13199, EC 5.3.1.9). Catalysed by glucose-6-phosphate isomerase: pgi (F1D97_08930).
Step 10: alpha-D-Glucose 6-phosphate <=> beta-D-Glucose 6-phosphate (R02739, EC 5.3.1.9). Catalysed by glucose-6-phosphate isomerase: pgi.

Valine/isoleucine biosynthesis, pyruvate => valine / 2-oxobutanoate => isoleucine (module M00019, complete in this genome)
Step 1: Pyruvate <=> (S)-2-Acetolactate. (S)-2-Acetolactate + CO2 <=> 2 Pyruvate (R00226, EC 2.2.1.6). Catalysed by acetolactate synthase I/II/III large subunit: F1D97_08185; acetolactate synthase I/III small subunit: ilvN (F1D97_08190).
Step 2: (S)-2-Acetolactate <=> 3-Hydroxy-3-methyl-2-oxobutanoic acid (R05071, EC 1.1.1.86). Catalysed by ketol-acid reductoisomerase: ilvC (F1D97_08195).
Step 3: 3-Hydroxy-3-methyl-2-oxobutanoic acid => (R)-2,3-Dihydroxy-3-methylbutanoate. (R)-2,3-Dihydroxy-3-methylbutanoate + NADP+ <=> 3-Hydroxy-3-methyl-2-oxobutanoic acid + NADPH + H+ (R04440, EC 1.1.1.86). Catalysed by ketol-acid reductoisomerase: ilvC.
  Alternative to steps 2-3: (S)-2-Acetolactate => (R)-2,3-Dihydroxy-3-methylbutanoate. (R)-2,3-Dihydroxy-3-methylbutanoate + NADP+ <=> (S)-2-Acetolactate + NADPH + H+ (R04439, EC 1.1.1.86). Catalysed by ketol-acid reductoisomerase: ilvC.
Step 4: (R)-2,3-Dihydroxy-3-methylbutanoate <=> 3-Methyl-2-oxobutanoic acid. (R)-2,3-Dihydroxy-3-methylbutanoate <=> 3-Methyl-2-oxobutanoic acid + H2O (R04441, EC 4.2.1.9). Catalysed by dihydroxy-acid dehydratase: ilvD (F1D97_08125), ilvD (F1D97_08145).
Step 5: 3-Methyl-2-oxobutanoic acid <=> L-Valine. L-Valine + 2-Oxoglutarate <=> 3-Methyl-2-oxobutanoic acid + L-Glutamate (R01214, EC 2.6.1.42). Catalysed by branched-chain amino acid aminotransferase: F1D97_08210, F1D97_12205.
Step 6: New starting compound: 2-Oxobutanoate <=> (S)-2-Aceto-2-hydroxybutanoate. Pyruvate + 2-Oxobutanoate <=> (S)-2-Aceto-2-hydroxybutanoate + CO2 (R08648, EC 2.2.1.6). Catalysed by acetolactate synthase I/II/III large subunit: F1D97_08185; acetolactate synthase I/III small subunit: ilvN.
Step 7: (S)-2-Aceto-2-hydroxybutanoate <=> (R)-3-Hydroxy-3-methyl-2-oxopentanoate (R05069, EC 1.1.1.86). Catalysed by ketol-acid reductoisomerase: ilvC.
Step 8: (R)-3-Hydroxy-3-methyl-2-oxopentanoate => (R)-2,3-Dihydroxy-3-methylpentanoate. (R)-2,3-Dihydroxy-3-methylpentanoate + NADP+ <=> (R)-3-Hydroxy-3-methyl-2-oxopentanoate + NADPH + H+ (R05068, EC 1.1.1.86). Catalysed by ketol-acid reductoisomerase: ilvC.
Step 9: (R)-2,3-Dihydroxy-3-methylpentanoate <=> (S)-3-Methyl-2-oxopentanoic acid. (R)-2,3-Dihydroxy-3-methylpentanoate <=> (S)-3-Methyl-2-oxopentanoic acid + H2O (R05070, EC 4.2.1.9). Catalysed by dihydroxy-acid dehydratase: ilvD.
Step 10: (S)-3-Methyl-2-oxopentanoic acid <=> L-Isoleucine. L-Isoleucine + 2-Oxoglutarate <=> (S)-3-Methyl-2-oxopentanoic acid + L-Glutamate (R02199, EC 2.6.1.42). Catalysed by branched-chain amino acid aminotransferase: F1D97_08210, F1D97_12205.

De novo purine biosynthesis, PRPP + glutamine => IMP (module M00048, complete in this genome)
Step 1: 5-Phospho-alpha-D-ribose 1-diphosphate + L-Glutamine <=> 5-Phosphoribosylamine. 5-Phosphoribosylamine + Diphosphate + L-Glutamate <=> L-Glutamine + 5-Phospho-alpha-D-ribose 1-diphosphate + H2O (R01072, EC 2.4.2.14). Catalysed by amidophosphoribosyltransferase: F1D97_00225.
Step 2: 5-Phosphoribosylamine <=> 5'-Phosphoribosylglycinamide. ATP + 5-Phosphoribosylamine + Glycine <=> ADP + Orthophosphate + 5'-Phosphoribosylglycinamide (R04144, EC 6.3.4.13). Catalysed by phosphoribosylamine---glycine ligase: purD (F1D97_00525).
Step 3: 5'-Phosphoribosylglycinamide <=> 5'-Phosphoribosyl-N-formylglycinamide. 10-Formyltetrahydrofolate + 5'-Phosphoribosylglycinamide <=> Tetrahydrofolate + 5'-Phosphoribosyl-N-formylglycinamide (R04325, EC 2.1.2.2). Catalysed by phosphoribosylglycinamide formyltransferase 1: F1D97_03925.
Step 4: 5'-Phosphoribosyl-N-formylglycinamide <=> 2-(Formamido)-N1-(5'-phosphoribosyl)acetamidine. ATP + 5'-Phosphoribosyl-N-formylglycinamide + L-Glutamine + H2O <=> ADP + Orthophosphate + 2-(Formamido)-N1-(5'-phosphoribosyl)acetamidine + L-Glutamate (R04463, EC 6.3.5.3). Catalysed by phosphoribosylformylglycinamidine synthase subunit PurS: purS (F1D97_00490); phosphoribosylformylglycinamidine synthase subunit PurQ / glutaminase: purQ (F1D97_00485); phosphoribosylformylglycinamidine synthase subunit PurL: purL (F1D97_00375).
Step 5: 2-(Formamido)-N1-(5'-phosphoribosyl)acetamidine <=> Aminoimidazole ribotide. ATP + 2-(Formamido)-N1-(5'-phosphoribosyl)acetamidine <=> ADP + Orthophosphate + Aminoimidazole ribotide (R04208, EC 6.3.3.1). Catalysed by phosphoribosylformylglycinamidine cyclo-ligase: F1D97_00220.
Step 6: Aminoimidazole ribotide <=> 5-Carboxyamino-1-(5-phospho-D-ribosyl)imidazole. ATP + Aminoimidazole ribotide + HCO3- <=> ADP + Orthophosphate + 5-Carboxyamino-1-(5-phospho-D-ribosyl)imidazole (R07404, EC 6.3.4.18). Catalysed by 5-(carboxyamino)imidazole ribonucleotide synthase: F1D97_14785.
Step 7: 5-Carboxyamino-1-(5-phospho-D-ribosyl)imidazole <=> 1-(5-Phospho-D-ribosyl)-5-amino-4-imidazolecarboxylate (R07405, EC 5.4.99.18). Catalysed by 5-(carboxyamino)imidazole ribonucleotide mutase: purE (F1D97_14780).
Step 8: 1-(5-Phospho-D-ribosyl)-5-amino-4-imidazolecarboxylate <=> 1-(5'-Phosphoribosyl)-5-amino-4-(N-succinocarboxamide)-imidazole. ATP + 1-(5-Phospho-D-ribosyl)-5-amino-4-imidazolecarboxylate + L-Aspartate <=> ADP + Orthophosphate + 1-(5'-Phosphoribosyl)-5-amino-4-(N-succinocarboxamide)-imidazole (R04591, EC 6.3.2.6). Catalysed by phosphoribosylaminoimidazole-succinocarboxamide synthase: F1D97_00520.
Step 9: 1-(5'-Phosphoribosyl)-5-amino-4-(N-succinocarboxamide)-imidazole <=> 1-(5'-Phosphoribosyl)-5-amino-4-imidazolecarboxamide. 1-(5'-Phosphoribosyl)-5-amino-4-(N-succinocarboxamide)-imidazole <=> Fumarate + 1-(5'-Phosphoribosyl)-5-amino-4-imidazolecarboxamide (R04559, EC 4.3.2.2). Catalysed by adenylosuccinate lyase: purB (F1D97_02890).
Step 10: 1-(5'-Phosphoribosyl)-5-amino-4-imidazolecarboxamide <=> 1-(5'-Phosphoribosyl)-5-formamido-4-imidazolecarboxamide. 10-Formyltetrahydrofolate + 1-(5'-Phosphoribosyl)-5-amino-4-imidazolecarboxamide <=> Tetrahydrofolate + 1-(5'-Phosphoribosyl)-5-formamido-4-imidazolecarboxamide (R04560, EC 2.1.2.3). Catalysed by phosphoribosylaminoimidazolecarboxamide formyltransferase / IMP cyclohydrolase: purH (F1D97_15600).
Step 11: 1-(5'-Phosphoribosyl)-5-formamido-4-imidazolecarboxamide <=> IMP. IMP + H2O <=> 1-(5'-Phosphoribosyl)-5-formamido-4-imidazolecarboxamide (R01127, EC 3.5.4.10). Catalysed by phosphoribosylaminoimidazolecarboxamide formyltransferase / IMP cyclohydrolase: purH.

Glycolysis (Embden-Meyerhof pathway), glucose => pyruvate (module M00001, complete in this genome)
Step 1: alpha-D-Glucose <=> alpha-D-Glucose 6-phosphate. ATP + alpha-D-Glucose <=> ADP + alpha-D-Glucose 6-phosphate (R01786, EC 2.7.1.2). Catalysed by glucokinase: F1D97_04440, F1D97_08960, F1D97_12785. Alternatively: Polyphosphate + alpha-D-Glucose <=> Polyphosphate + alpha-D-Glucose 6-phosphate (R02189, EC 2.7.1.63). Catalysed by polyphosphate glucokinase: F1D97_13155, F1D97_16095.
Step 2: alpha-D-Glucose 6-phosphate <=> D-Fructose 6-phosphate. Reaction R13199 (pgi), as in step 9 of module M00004.
Step 3: D-Fructose 6-phosphate <=> D-Fructose 1,6-bisphosphate. ATP + D-Fructose 6-phosphate <=> ADP + D-Fructose 1,6-bisphosphate (R00756, EC 2.7.1.11). Catalysed by ATP-dependent phosphofructokinase / diphosphate-dependent phosphofructokinase: F1D97_11935.
Step 4: D-Fructose 1,6-bisphosphate <=> Glycerone phosphate + D-Glyceraldehyde 3-phosphate (R01068, EC 4.1.2.13). Catalysed by fructose-bisphosphate aldolase, class II: fbaA (F1D97_00565).
Step 5: Glycerone phosphate <=> D-Glyceraldehyde 3-phosphate. D-Glyceraldehyde 3-phosphate <=> Glycerone phosphate (R01015, EC 5.3.1.1). Catalysed by triosephosphate isomerase (TIM): F1D97_11830.
Step 6: D-Glyceraldehyde 3-phosphate <=> 3-Phospho-D-glyceroyl phosphate. D-Glyceraldehyde 3-phosphate + Orthophosphate + NAD+ <=> 3-Phospho-D-glyceroyl phosphate + NADH + H+ (R01061, EC 1.2.1.12). Catalysed by glyceraldehyde 3-phosphate dehydrogenase (phosphorylating): gap (F1D97_11840).
Step 7: 3-Phospho-D-glyceroyl phosphate <=> 3-Phospho-D-glycerate. ATP + 3-Phospho-D-glycerate <=> ADP + 3-Phospho-D-glyceroyl phosphate (R01512, EC 2.7.2.3). Catalysed by phosphoglycerate kinase: F1D97_11835.
Step 8: 3-Phospho-D-glycerate <=> 2-Phospho-D-glycerate. 2-Phospho-D-glycerate <=> 3-Phospho-D-glycerate (R01518, EC 5.4.2.11). Catalysed by 2,3-bisphosphoglycerate-dependent phosphoglycerate mutase: F1D97_05480.
Step 9: 2-Phospho-D-glycerate <=> Phosphoenolpyruvate. 2-Phospho-D-glycerate <=> Phosphoenolpyruvate + H2O (R00658, EC 4.2.1.11). Catalysed by enolase 1/2/3: eno (F1D97_06860).
Step 10: Phosphoenolpyruvate <=> Pyruvate. ATP + Pyruvate <=> ADP + Phosphoenolpyruvate (R00200, EC 2.7.1.40). Catalysed by pyruvate kinase: pyk (F1D97_11125).

Histidine biosynthesis, PRPP => histidine (module M00026, complete in this genome)
Step 1: 5-Phospho-alpha-D-ribose 1-diphosphate <=> 1-(5-Phospho-D-ribosyl)-ATP. 1-(5-Phospho-D-ribosyl)-ATP + Diphosphate <=> ATP + 5-Phospho-alpha-D-ribose 1-diphosphate (R01071, EC 2.4.2.17). Catalysed by ATP phosphoribosyltransferase: F1D97_11380.
Step 2: 1-(5-Phospho-D-ribosyl)-ATP <=> Phosphoribosyl-AMP. 1-(5-Phospho-D-ribosyl)-ATP + H2O <=> Phosphoribosyl-AMP + Diphosphate (R04035, EC 3.6.1.31). Catalysed by phosphoribosyl-ATP pyrophosphohydrolase: F1D97_11375.
Step 3: Phosphoribosyl-AMP <=> 5-(5-Phospho-D-ribosylaminoformimino)-1-(5-phosphoribosyl)-imidazole-4-carboxamide. Phosphoribosyl-AMP + H2O <=> 5-(5-Phospho-D-ribosylaminoformimino)-1-(5-phosphoribosyl)-imidazole-4-carboxamide (R04037, EC 3.5.4.19). Catalysed by phosphoribosyl-AMP cyclohydrolase: hisI (F1D97_11060).
Step 4: 5-(5-Phospho-D-ribosylaminoformimino)-1-(5-phosphoribosyl)-imidazole-4-carboxamide <=> N-(5'-Phospho-D-1'-ribulosylformimino)-5-amino-1-(5''-phospho-D-ribosyl)-4-imidazolecarboxamide (R04640, EC 5.3.1.16). Catalysed by phosphoribosyl isomerase A: priA (F1D97_10270).
Step 5: N-(5'-Phospho-D-1'-ribulosylformimino)-5-amino-1-(5''-phospho-D-ribosyl)-4-imidazolecarboxamide <=> D-erythro-1-(Imidazol-4-yl)glycerol 3-phosphate. N-(5'-Phospho-D-1'-ribulosylformimino)-5-amino-1-(5''-phospho-D-ribosyl)-4-imidazolecarboxamide + L-Glutamine <=> D-erythro-1-(Imidazol-4-yl)glycerol 3-phosphate + 1-(5'-Phosphoribosyl)-5-amino-4-imidazolecarboxamide + L-Glutamate (R04558, EC 4.3.2.10). Catalysed by imidazole glycerol-phosphate synthase subunit HisF: hisF (F1D97_11040); imidazole glycerol-phosphate synthase subunit HisH: hisH (F1D97_10265).
Step 6: D-erythro-1-(Imidazol-4-yl)glycerol 3-phosphate <=> 3-(Imidazol-4-yl)-2-oxopropyl phosphate. D-erythro-1-(Imidazol-4-yl)glycerol 3-phosphate <=> 3-(Imidazol-4-yl)-2-oxopropyl phosphate + H2O (R03457, EC 4.2.1.19). Catalysed by imidazoleglycerol-phosphate dehydratase: hisB (F1D97_10240).
Step 7: 3-(Imidazol-4-yl)-2-oxopropyl phosphate <=> L-Histidinol phosphate. L-Histidinol phosphate + 2-Oxoglutarate <=> 3-(Imidazol-4-yl)-2-oxopropyl phosphate + L-Glutamate (R03243, EC 2.6.1.9). Catalysed by histidinol-phosphate aminotransferase: hisC (F1D97_02850), F1D97_10235.
Step 8: L-Histidinol phosphate <=> L-Histidinol. L-Histidinol phosphate + H2O <=> L-Histidinol + Orthophosphate (R03013, EC 3.1.3.15). Catalysed by histidinol-phosphatase: hisN (F1D97_08375).
Step 9: L-Histidinol <=> L-Histidinal. L-Histidinol + NAD+ <=> L-Histidinal + NADH + H+ (R03012, EC 1.1.1.23). Catalysed by histidinol dehydrogenase: hisD (F1D97_10230).
Step 10: L-Histidinal <=> L-Histidine. L-Histidinal + H2O + NAD+ <=> L-Histidine + NADH + H+ (R01163, EC 1.1.1.23). Catalysed by histidinol dehydrogenase: hisD.

Lysine biosynthesis, succinyl-DAP pathway, aspartate => lysine (module M00016, complete in this genome)
Step 1: L-Aspartate <=> 4-Phospho-L-aspartate. ATP + L-Aspartate <=> ADP + 4-Phospho-L-aspartate (R00480, EC 2.7.2.4). Catalysed by aspartate kinase: F1D97_01045.
Step 2: 4-Phospho-L-aspartate <=> L-Aspartate 4-semialdehyde. L-Aspartate 4-semialdehyde + Orthophosphate + NADP+ <=> 4-Phospho-L-aspartate + NADPH + H+ (R02291, EC 1.2.1.11). Catalysed by aspartate-semialdehyde dehydrogenase: F1D97_01040.
Step 3: L-Aspartate 4-semialdehyde <=> (2S,4S)-4-Hydroxy-2,3,4,5-tetrahydrodipicolinate. L-Aspartate 4-semialdehyde + Pyruvate <=> (2S,4S)-4-Hydroxy-2,3,4,5-tetrahydrodipicolinate + H2O (R10147, EC 4.3.3.7). Catalysed by 4-hydroxy-tetrahydrodipicolinate synthase: dapA (F1D97_09815).
Step 4: (2S,4S)-4-Hydroxy-2,3,4,5-tetrahydrodipicolinate <=> 2,3,4,5-Tetrahydrodipicolinate. 2,3,4,5-Tetrahydrodipicolinate + NAD+ + H2O <=> (2S,4S)-4-Hydroxy-2,3,4,5-tetrahydrodipicolinate + NADH + H+ (R04198, EC 1.17.1.8). Catalysed by 4-hydroxy-tetrahydrodipicolinate reductase: F1D97_09775. Alternatively: 2,3,4,5-Tetrahydrodipicolinate + NADP+ + H2O <=> (2S,4S)-4-Hydroxy-2,3,4,5-tetrahydrodipicolinate + NADPH + H+ (R04199, EC 1.17.1.8). Catalysed by 4-hydroxy-tetrahydrodipicolinate reductase: F1D97_09775.
Step 5: 2,3,4,5-Tetrahydrodipicolinate <=> N-Succinyl-2-L-amino-6-oxoheptanedioate. Succinyl-CoA + 2,3,4,5-Tetrahydrodipicolinate + H2O <=> CoA + N-Succinyl-2-L-amino-6-oxoheptanedioate (R04365, EC 2.3.1.117). Catalysed by 2,3,4,5-tetrahydropyridine-2,6-dicarboxylate N-succinyltransferase: dapD (F1D97_07260).
Step 6: N-Succinyl-2-L-amino-6-oxoheptanedioate <=> N-Succinyl-LL-2,6-diaminoheptanedioate. N-Succinyl-LL-2,6-diaminoheptanedioate + 2-Oxoglutarate <=> N-Succinyl-2-L-amino-6-oxoheptanedioate + L-Glutamate (R04475, EC 2.6.1.17). Catalysed by acetylornithine/N-succinyldiaminopimelate aminotransferase: F1D97_10415; N-succinyldiaminopimelate aminotransferase: F1D97_07520.
Step 7: N-Succinyl-LL-2,6-diaminoheptanedioate <=> LL-2,6-Diaminoheptanedioate. N-Succinyl-LL-2,6-diaminoheptanedioate + H2O <=> Succinate + LL-2,6-Diaminoheptanedioate (R02734, EC 3.5.1.18). Catalysed by succinyl-diaminopimelate desuccinylase: F1D97_07265.
Step 8: LL-2,6-Diaminoheptanedioate <=> meso-2,6-Diaminoheptanedioate (R02735, EC 5.1.1.7). Catalysed by diaminopimelate epimerase: F1D97_09975.
Step 9: meso-2,6-Diaminoheptanedioate <=> L-Lysine. meso-2,6-Diaminoheptanedioate <=> L-Lysine + CO2 (R00451, EC 4.1.1.20). Catalysed by diaminopimelate decarboxylase: lysA (F1D97_07630).

Methionine biosynthesis, aspartate => homoserine => methionine (module M00017, complete in this genome)
Step 1: L-Aspartate <=> 4-Phospho-L-aspartate. Reaction R00480 (F1D97_01045), as in step 1 of module M00016.
Step 2: 4-Phospho-L-aspartate <=> L-Aspartate 4-semialdehyde. Reaction R02291 (F1D97_01040), as in step 2 of module M00016.
Step 3: L-Aspartate 4-semialdehyde <=> L-Homoserine. L-Homoserine + NAD+ <=> L-Aspartate 4-semialdehyde + NADH + H+ (R01773, EC 1.1.1.3). Catalysed by homoserine dehydrogenase: F1D97_07635. Alternatively: L-Homoserine + NADP+ <=> L-Aspartate 4-semialdehyde + NADPH + H+ (R01775, EC 1.1.1.3). Catalysed by homoserine dehydrogenase: F1D97_07635.
Step 4: L-Homoserine <=> O-Succinyl-L-homoserine. Succinyl-CoA + L-Homoserine <=> CoA + O-Succinyl-L-homoserine (R01777, EC 2.3.1.46). Catalysed by homoserine O-acetyltransferase/O-succinyltransferase: F1D97_05315.
Step 5: O-Succinyl-L-homoserine <=> L-Cystathionine. O-Succinyl-L-homoserine + L-Cysteine <=> L-Cystathionine + Succinate (R03260, EC 2.5.1.48). Catalysed by cystathionine gamma-synthase: F1D97_13225, F1D97_14355.
Step 6: From the product of step 3: L-Homoserine <=> O-Phospho-L-homoserine. ATP + L-Homoserine <=> ADP + O-Phospho-L-homoserine (R01771, EC 2.7.1.39). Catalysed by homoserine kinase: F1D97_07645.
Step 7: O-Phospho-L-homoserine <=> L-Cystathionine. Reaction R13363. No gene is listed for this step.
Step 8: L-Cystathionine <=> L-Homocysteine. L-Cystathionine + H2O <=> L-Homocysteine + Ammonia + Pyruvate (R01286, EC 4.4.1.13). Catalysed by cysteine-S-conjugate beta-lyase: F1D97_04230.
Step 9: L-Homocysteine <=> L-Methionine. 5-Methyltetrahydropteroyltri-L-glutamate + L-Homocysteine <=> Tetrahydropteroyltri-L-glutamate + L-Methionine (R04405, EC 2.1.1.14). Catalysed by 5-methyltetrahydropteroyltriglutamate--homocysteine methyltransferase: metE (F1D97_04235).

C5 isoprenoid biosynthesis, non-mevalonate pathway (module M00096, complete in this genome)
Step 1: D-Glyceraldehyde 3-phosphate + Pyruvate <=> 1-Deoxy-D-xylulose 5-phosphate. Pyruvate + D-Glyceraldehyde 3-phosphate <=> 1-Deoxy-D-xylulose 5-phosphate + CO2 (R05636, EC 2.2.1.7). Catalysed by 1-deoxy-D-xylulose-5-phosphate synthase: F1D97_12540.
Step 2: 1-Deoxy-D-xylulose 5-phosphate <=> 2-C-Methyl-D-erythritol 4-phosphate. 2-C-Methyl-D-erythritol 4-phosphate + NADP+ <=> 1-Deoxy-D-xylulose 5-phosphate + NADPH + H+ (R05688, EC 1.1.1.267). Catalysed by 1-deoxy-D-xylulose-5-phosphate reductoisomerase: F1D97_09660.
Step 3: 2-C-Methyl-D-erythritol 4-phosphate <=> 4-(Cytidine 5'-diphospho)-2-C-methyl-D-erythritol. 2-C-Methyl-D-erythritol 4-phosphate + CTP <=> 4-(Cytidine 5'-diphospho)-2-C-methyl-D-erythritol + Diphosphate (R05633, EC 2.7.7.60). Catalysed by 2-C-methyl-D-erythritol 4-phosphate cytidylyltransferase: F1D97_05545.
Step 4: 4-(Cytidine 5'-diphospho)-2-C-methyl-D-erythritol <=> 2-Phospho-4-(cytidine 5'-diphospho)-2-C-methyl-D-erythritol. 4-(Cytidine 5'-diphospho)-2-C-methyl-D-erythritol + ATP <=> 2-Phospho-4-(cytidine 5'-diphospho)-2-C-methyl-D-erythritol + ADP (R05634, EC 2.7.1.148). Catalysed by 4-diphosphocytidyl-2-C-methyl-D-erythritol kinase: F1D97_06590.
Step 5: 2-Phospho-4-(cytidine 5'-diphospho)-2-C-methyl-D-erythritol <=> 2-C-Methyl-D-erythritol 2,4-cyclodiphosphate. 2-Phospho-4-(cytidine 5'-diphospho)-2-C-methyl-D-erythritol <=> 2-C-Methyl-D-erythritol 2,4-cyclodiphosphate + CMP (R05637, EC 4.6.1.12). Catalysed by 2-C-methyl-D-erythritol 2,4-cyclodiphosphate synthase: F1D97_05550.
Step 6: 2-C-Methyl-D-erythritol 2,4-cyclodiphosphate <=> 1-Hydroxy-2-methyl-2-butenyl 4-diphosphate. 2-C-Methyl-D-erythritol 2,4-cyclodiphosphate + 2 Reduced ferredoxin <=> 1-Hydroxy-2-methyl-2-butenyl 4-diphosphate + H2O + 2 Oxidized ferredoxin (R08689, EC 1.17.7.1). Catalysed by (E)-4-hydroxy-3-methylbut-2-enyl-diphosphate synthase: ispG (F1D97_09675). Alternatively: 1-Hydroxy-2-methyl-2-butenyl 4-diphosphate + H2O + Oxidized flavodoxin <=> 2-C-Methyl-D-erythritol 2,4-cyclodiphosphate + Reduced flavodoxin (R10859, EC 1.17.7.3). Catalysed by (E)-4-hydroxy-3-methylbut-2-enyl-diphosphate synthase: ispG.
Step 7: 1-Hydroxy-2-methyl-2-butenyl 4-diphosphate <=> Isopentenyl diphosphate. 1-Hydroxy-2-methyl-2-butenyl 4-diphosphate + 2 Reduced ferredoxin + 2 H+ <=> Isopentenyl diphosphate + 2 Oxidized ferredoxin + H2O (R05884, EC 1.17.7.4). Catalysed by 4-hydroxy-3-methylbut-2-en-1-yl diphosphate reductase: F1D97_07090.
Step 8: Isopentenyl diphosphate <=> Dimethylallyl diphosphate (R01123, EC 5.3.3.2). Catalysed by isopentenyl-diphosphate Delta-isomerase: idi (F1D97_01150).

Deoxyribonucleotide biosynthesis, ADP/GDP/CDP/UDP => dATP/dGTP/dCTP/dUTP (module M00053, complete in this genome)
Step 1: ADP <=> dADP. dADP + Thioredoxin disulfide + H2O <=> Thioredoxin + ADP (R02017, EC 1.17.4.1). Catalysed by ribonucleoside-diphosphate reductase alpha chain: nrdE (F1D97_01470); ribonucleoside-diphosphate reductase beta chain: nrdF (F1D97_01465).
Step 2: dADP <=> dATP. ATP + dADP <=> ADP + dATP (R01137, EC 2.7.4.6). Catalysed by nucleoside-diphosphate kinase: ndk (F1D97_09500).
Step 3: New starting compound: GDP <=> dGDP. dGDP + Thioredoxin disulfide + H2O <=> GDP + Thioredoxin (R02019, EC 1.17.4.1). Catalysed by ribonucleoside-diphosphate reductase alpha chain: nrdE; ribonucleoside-diphosphate reductase beta chain: nrdF.
Step 4: dGDP <=> dGTP. ATP + dGDP <=> ADP + dGTP (R01857, EC 2.7.4.6). Catalysed by nucleoside-diphosphate kinase: ndk.
Step 5: New starting compound: CDP <=> dCDP. dCDP + Thioredoxin disulfide + H2O <=> Thioredoxin + CDP (R02024, EC 1.17.4.1). Catalysed by ribonucleoside-diphosphate reductase alpha chain: nrdE; ribonucleoside-diphosphate reductase beta chain: nrdF.
Step 6: dCDP <=> dCTP. ATP + dCDP <=> ADP + dCTP (R02326, EC 2.7.4.6). Catalysed by nucleoside-diphosphate kinase: ndk.
Step 7: New starting compound: UDP <=> dUDP. dUDP + Thioredoxin disulfide + H2O <=> Thioredoxin + UDP (R02018, EC 1.17.4.1). Catalysed by ribonucleoside-diphosphate reductase alpha chain: nrdE; ribonucleoside-diphosphate reductase beta chain: nrdF.
Step 8: dUDP <=> dUTP. ATP + dUDP <=> ADP + dUTP (R02331, EC 2.7.4.6). Catalysed by nucleoside-diphosphate kinase: ndk.

Siroheme biosynthesis, glutamyl-tRNA => siroheme (module M00846, complete in this genome)
Step 1: L-Glutamyl-tRNA(Glu) <=> (S)-4-Amino-5-oxopentanoate. L-Glutamyl-tRNA(Glu) + NADPH + H+ <=> (S)-4-Amino-5-oxopentanoate + tRNA(Glu) + NADP+ (R04109, EC 1.2.1.70). Catalysed by glutamyl-tRNA reductase: F1D97_02900.
Step 2: (S)-4-Amino-5-oxopentanoate <=> 5-Aminolevulinate. 5-Aminolevulinate <=> (S)-4-Amino-5-oxopentanoate (R02272, EC 5.4.3.8). Catalysed by glutamate-1-semialdehyde 2,1-aminomutase: hemL (F1D97_02930).
Step 3: 5-Aminolevulinate <=> Porphobilinogen. 2 5-Aminolevulinate <=> Porphobilinogen + 2 H2O (R00036, EC 4.2.1.24). Catalysed by porphobilinogen synthase: hemB (F1D97_02925).
Step 4: Porphobilinogen <=> Hydroxymethylbilane. 4 Porphobilinogen + H2O <=> Hydroxymethylbilane + 4 Ammonia (R00084, EC 2.5.1.61). Catalysed by hydroxymethylbilane synthase: hemC (F1D97_02915).
Step 5: Hydroxymethylbilane <=> Uroporphyrinogen III. Hydroxymethylbilane <=> Uroporphyrinogen III + H2O (R03165, EC 4.2.1.75). Catalysed by uroporphyrinogen-III synthase: F1D97_14920.
Step 6: Uroporphyrinogen III <=> Precorrin 2. 2 S-Adenosyl-L-methionine + Uroporphyrinogen III <=> 2 S-Adenosyl-L-homocysteine + Precorrin 2 (R03194, EC 2.1.1.107). Catalysed by uroporphyrin-III C-methyltransferase / precorrin-2 dehydrogenase / sirohydrochlorin ferrochelatase: cobA (F1D97_12470), cobA (F1D97_14925).
Step 7: Precorrin 2 <=> Sirohydrochlorin. Precorrin 2 + NAD+ <=> Sirohydrochlorin + NADH + H+ (R03947, EC 1.3.1.76). Catalysed by uroporphyrin-III C-methyltransferase / precorrin-2 dehydrogenase / sirohydrochlorin ferrochelatase: cobA.
Step 8: Sirohydrochlorin <=> Siroheme. Siroheme + 2 H+ <=> Fe2+ + Sirohydrochlorin (R02864, EC 4.99.1.4). Catalysed by uroporphyrin-III C-methyltransferase / precorrin-2 dehydrogenase / sirohydrochlorin ferrochelatase: cobA.

UDP-MurNAc biosynthesis, Fru-6P => UDP-MurNAc (module M00995, complete in this genome)
Step 1: D-Fructose 6-phosphate <=> D-Glucosamine 6-phosphate. L-Glutamine + D-Fructose 6-phosphate <=> L-Glutamate + D-Glucosamine 6-phosphate (R00768, EC 2.6.1.16). Catalysed by glutamine---fructose-6-phosphate transaminase (isomerizing): glmS (F1D97_15940).
Step 2: D-Glucosamine 6-phosphate <=> alpha-D-Glucosamine 1-phosphate. alpha-D-Glucosamine 1-phosphate <=> D-Glucosamine 6-phosphate (R02060, EC 5.4.2.10). Catalysed by phosphoglucosamine mutase: F1D97_15960.
Step 3: alpha-D-Glucosamine 1-phosphate <=> N-Acetyl-alpha-D-glucosamine 1-phosphate. Acetyl-CoA + alpha-D-Glucosamine 1-phosphate <=> CoA + N-Acetyl-alpha-D-glucosamine 1-phosphate (R05332, EC 2.3.1.157). Catalysed by bifunctional UDP-N-acetylglucosamine pyrophosphorylase / glucosamine-1-phosphate N-acetyltransferase: glmU (F1D97_06640).
Step 4: N-Acetyl-alpha-D-glucosamine 1-phosphate <=> UDP-N-acetyl-alpha-D-glucosamine. UTP + N-Acetyl-alpha-D-glucosamine 1-phosphate <=> Diphosphate + UDP-N-acetyl-alpha-D-glucosamine (R00416, EC 2.7.7.23). Catalysed by bifunctional UDP-N-acetylglucosamine pyrophosphorylase / glucosamine-1-phosphate N-acetyltransferase: glmU.
Step 5: UDP-N-acetyl-alpha-D-glucosamine <=> UDP-N-acetyl-3-(1-carboxyvinyl)-D-glucosamine. Phosphoenolpyruvate + UDP-N-acetyl-alpha-D-glucosamine <=> UDP-N-acetyl-3-(1-carboxyvinyl)-D-glucosamine + Orthophosphate (R00660, EC 2.5.1.7). Catalysed by UDP-N-acetylglucosamine 1-carboxyvinyltransferase: murA (F1D97_14385).
Step 6: UDP-N-acetyl-3-(1-carboxyvinyl)-D-glucosamine <=> UDP-N-acetylmuramate. UDP-N-acetylmuramate + NAD+ <=> UDP-N-acetyl-3-(1-carboxyvinyl)-D-glucosamine + NADH + H+ (R03191, EC 1.3.1.98). Catalysed by UDP-N-acetylmuramate dehydrogenase: F1D97_16460. Alternatively: UDP-N-acetylmuramate + NADP+ <=> UDP-N-acetyl-3-(1-carboxyvinyl)-D-glucosamine + NADPH + H+ (R03192, EC 1.3.1.98). Catalysed by UDP-N-acetylmuramate dehydrogenase: F1D97_16460.

Glyoxylate cycle (module M00012, complete in this genome)
Step 1: Acetyl-CoA + Oxaloacetate <=> Citrate. Reaction R00351 (F1D97_07245), as in step 1 of module M00009.
Step 2: Citrate <=> cis-Aconitate. Reaction R01325 (acnA), as in step 2 of module M00009.
Step 3: cis-Aconitate <=> Isocitrate. Reaction R01900 (acnA), as in step 2 of module M00009.
Step 4: Isocitrate <=> Glyoxylate. Isocitrate <=> Succinate + Glyoxylate (R00479, EC 4.1.3.1). Catalysed by isocitrate/methylisocitrate lyase: aceA (F1D97_06810).
Step 5: Acetyl-CoA + Glyoxylate <=> (S)-Malate. (S)-Malate + CoA <=> Acetyl-CoA + H2O + Glyoxylate (R00472, EC 2.3.3.9). Catalysed by malate synthase: aceB (F1D97_06805).
Step 6: (S)-Malate <=> Oxaloacetate. Reaction R00342 (F1D97_10905, F1D97_15555), as in step 10 of module M00009.

Pyrimidine deoxyribonucleotide biosynthesis, UDP => dTTP (module M00938, complete in this genome)
Step 1: UDP <=> dUDP. Reaction R02018 (nrdE, nrdF), as in step 7 of module M00053.
Step 2: dUDP <=> dUTP. Reaction R02331 (ndk), as in step 8 of module M00053.
